guanosine ribonucleotides de novo biosynthesis in Enterococcus faecalis
Subsystem of KB1 (AGStecher/OMM12-Resource), a genome-scale metabolic model of Enterococcus faecalis. It holds 19 reactions and 3 genes.

1. ATP:2'-deoxy-5-hydroxymethylcytidine-5'-diphosphate phosphotransferase (rxn00107_c0), EC 2.7.4.6
   ATP + 2'-Deoxy-5-hydroxymethylcytidine-5'-diphosphate <=> ADP + 2'-Deoxy-5-hydroxymethylcytidine-5'-triphosphate  (cytosol)
   KEGG R00139; MetaNetX MNXR106405

2. ATP:UDP phosphotransferase (rxn00117_c0), EC 2.7.4.6
   ATP + UDP <=> ADP + UTP  (cytosol)
   KEGG R00156; MetaNetX MNXR101935

3. ATP:GDP phosphotransferase (rxn00237_c0), EC 2.7.4.6
   ATP + GDP <=> ADP + GTP  (cytosol)
   KEGG R00330; MetaNetX MNXR96119

4. ATP:nucleoside-diphosphate phosphotransferase (rxn00238_c0), EC 2.7.4.6
   ATP + NDP <=> ADP + NTP  (cytosol)
   KEGG R00331; MetaNetX MNXR106478

5. ATP:CDP phosphotransferase (rxn00409_c0), EC 2.7.4.6
   ATP + CDP <=> ADP + CTP  (cytosol)
   KEGG R00570; MetaNetX MNXR101936

6. ATP:IDP phosphotransferase (rxn00515_c0), EC 2.7.4.6
   ATP + IDP <=> ADP + ITP  (cytosol)
   KEGG R00722; MetaNetX MNXR101941

7. IMP:NAD+ oxidoreductase (rxn00834_c0), EC 1.1.1.205, 1.2.1.14
   H2O + NAD + IMP <=> H+ + NADH + XMP  (cytosol)
   Genes: QQR13356_1
   KEGG R01130; MetaNetX MNXR100830

8. Xanthosine-5'-phosphate:ammonia ligase (AMP-forming) (rxn00916_c0), EC 6.3.5.2, 6.3.4.1
   ATP + NH3 + XMP => PPi + 3 H+ + AMP + GMP  (cytosol)
   Genes: QQR11006_1
   KEGG R01230; MetaNetX MNXR100383

9. ATP:GMP phosphotransferase (rxn00239_c0), EC 2.7.4.8
   H+ + ATP + GMP <=> ADP + GDP  (cytosol)
   Genes: QQR13227_1
   KEGG R00332; MetaNetX MNXR100144

10. Xanthosine-5'-phosphate:L-glutamine amido-ligase (AMP-forming) (rxn00917_c0), EC 6.3.5.2, 6.3.4.1
   H2O + ATP + L-Glutamine + XMP => PPi + 3 H+ + L-Glutamate + AMP + GMP  (cytosol)
   Genes: QQR11006_1
   KEGG R01231; MetaNetX MNXR100384

11. ATP:dADP phosphotransferase (rxn00839_c0), EC 2.7.4.6
   ATP + dADP <=> ADP + dATP  (cytosol)
   KEGG R01137; MetaNetX MNXR101940

12. ATP:(d)GMP phosphotransferase (rxn01509_c0), EC 2.7.4.8
   H+ + ATP + dGMP <=> ADP + dGDP  (cytosol)
   Genes: QQR13227_1
   KEGG R02090; MetaNetX MNXR97320

13. ATP:dGDP phosphotransferase (rxn01353_c0), EC 2.7.4.6
   ATP + dGDP <=> ADP + dGTP  (cytosol)
   KEGG R01857; MetaNetX MNXR96118

14. ATP:dTDP phosphotransferase (rxn01512_c0), EC 2.7.4.6
   ATP + dTDP <=> ADP + TTP  (cytosol)
   KEGG R02093; MetaNetX MNXR101937

15. ATP:dCDP phosphotransferase (rxn01673_c0), EC 2.7.4.6
   ATP + dCDP <=> ADP + dCTP  (cytosol)
   KEGG R02326; MetaNetX MNXR101939

16. ATP:dUDP phosphotransferase (rxn01678_c0), EC 2.7.4.6
   ATP + dUDP <=> ADP + dUTP  (cytosol)
   KEGG R02331; MetaNetX MNXR101938

17. ATP:dIDP phosphotransferase (rxn02517_c0), EC 2.7.4.6
   ATP + dIDP <=> ADP + dITP  (cytosol)
   KEGG R03530; MetaNetX MNXR101934

18. 6-thioinosine 5'-monophosphate:NAD+ oxidoreductase (rxn11768_c0), EC 1.1.1.205, 1.2.1.14
   H2O + NAD + 6-Thioinosine 5'-monophosphate <=> H+ + NADH + 6-Thioxanthine 5'-monophosphate  (cytosol)
   Genes: QQR13356_1
   KEGG R08240; MetaNetX MNXR95106

19. 6-thioxanthine 5'-monophosphate:L-glutamine amido-ligase (AMP-forming) (rxn11772_c0), EC 6.3.5.2, 6.3.4.1
   H2O + ATP + L-Glutamine + 6-Thioxanthine 5'-monophosphate => PPi + 3 H+ + L-Glutamate + AMP + 6-Thioguanosine monophosphate  (cytosol)
   Genes: QQR11006_1
   KEGG R08244; MetaNetX MNXR95107